One subsystem of Lactobacillus paracasei strain KL1 (Tjmoutinho/Lactobacillus), a genome-scale metabolic model of Lacticaseibacillus paracasei: 6 reactions and 1 gene.
The model file names no subsystems; reactions are grouped by the subsystem or pathway that their identifiers have in BiGG, VMH, KEGG or MetaCyc, so a group may be only a fragment of its pathway.

1. hydroxycinnamoyl-CoA:anthocyanidin 3,5-diglucoside 5-O-glucoside-6'''-O-hydroxycinnamoyltransferase, EC 2.3.1.153
   4-Coumaroyl-CoA + Pelargonin ⇌ CoA + Pelargonidin 3-O-beta-D-glucoside 5-O-(6-coumaroyl-beta-D-glucoside)  (cytosol)
   Genes: 1597_._28_._peg_._2788

2. hydroxycinnamoyl-CoA:anthocyanidin 3,5-diglucoside 5-O-glucoside-6'''-O-hydroxycinnamoyltransferase, EC 2.3.1.153
   Caffeoyl-CoA + Cyanin ⇌ CoA + Cyanidin 3-glucoside 5-caffeoylglucoside  (cytosol)
   Genes: 1597_._28_._peg_._2788

3. hydroxycinnamoyl-CoA:anthocyanidin 3,5-diglucoside 5-O-glucoside-6'''-O-hydroxycinnamoyltransferase, EC 2.3.1.153
   Caffeoyl-CoA + Delphin ⇌ CoA + Delphinidin 3-glucoside 5-caffoyl-glucoside  (cytosol)
   Genes: 1597_._28_._peg_._2788

4. hydroxycinnamoyl-CoA:anthocyanidin 3,5-diglucoside 5-O-glucoside-6'''-O-hydroxycinnamoyltransferase, EC 2.3.1.153
   4-Coumaroyl-CoA + Delphin ⇌ CoA + Delphinidin 3-O-beta-D-glucoside 5-O-(6-coumaroyl-beta-D-glucoside)  (cytosol)
   Genes: 1597_._28_._peg_._2788

5. hydroxycinnamoyl-CoA:anthocyanidin 3,5-diglucoside 5-O-glucoside-6'''-O-hydroxycinnamoyltransferase, EC 2.3.1.153
   Caffeoyl-CoA + Pelargonin ⇌ CoA + Pelargonidin 3-glucoside 5-caffeoylglucoside  (cytosol)
   Genes: 1597_._28_._peg_._2788

6. hydroxycinnamoyl-CoA:anthocyanidin 3,5-diglucoside 5-O-glucoside-6'''-O-hydroxycinnamoyltransferase, EC 2.3.1.153
   4-Coumaroyl-CoA + Cyanin ⇌ CoA + Cyanidin 3-O-beta-D-glucoside 5-O-(6-coumaroyl-beta-D-glucoside)  (cytosol)
   Genes: 1597_._28_._peg_._2788

Subsystem: Anthocyanin biosynthesis